results_no_weight_file (opencobra/cobratoolbox): Biosynthesis of vancomycin group antibiotics
Organism: Escherichia coli str. K-12 substr. MG1655
33 reactions.
The model file names no subsystems; reactions are grouped by the subsystem or pathway that their identifiers have in BiGG, VMH, KEGG or MetaCyc, so a group may be only a fragment of its pathway.

1. rxn04474
   3 Malonyl CoA C24H33N7O19P3S <=> H2O + 3,5-Dihydroxyphenylacetyl-CoA  (cytosol)

2. rxn04473
   O2 + 3,5-Dihydroxyphenylacetyl-CoA <=> Coenzyme A + 3,5-Dihydroxyphenylglyoxylate  (cytosol)

3. rxn04483
   Pyridoxamine 5'-phosphate + 3,5-Dihydroxyphenylglyoxylate <=> Pyridoxal 5'-phosphate + 3,5-Dihydroxy-phenylglycine  (cytosol)

4. rxn04480
   Pyridoxamine 5'-phosphate + dTDP 1-ester with (6R)-5,6-dihydro-4-hydroxy-6-methyl-5-oxo-2H-pyran <=> Pyridoxal 5'-phosphate + dTDP-3-amino-2,3,6-trideoxy-D-threo-hexopyranos-4-ulose  (cytosol)

5. rxn04476
   amet + dTDP-3-amino-2,3,6-trideoxy-D-threo-hexopyranos-4-ulose <=> S-Adenosyl-L-homocysteine + dTDP-3-amino-2,3,6-trideoxy-C-methyl-D-erythro-hexopyranos-4-ulose  (cytosol)

6. rxn04477
   dTDP-3-amino-2,3,6-trideoxy-C-methyl-D-erythro-hexopyranos-4-ulose <=> dTDP-L-4-oxovancosamine  (cytosol)

7. rxn04478
   H+ + Nicotinamide adenine dinucleotide phosphate - reduced + dTDP-L-4-oxovancosamine <=> Nicotinamide adenine dinucleotide phosphate + dTDP-L-epivancosamine  (cytosol)

8. rxn04479
   dTDP-L-4-oxovancosamine <=> dTDP-L-vancosamine  (cytosol)

9. rxn04474
   3 Malonyl CoA C24H33N7O19P3S <=> H2O + 3,5-Dihydroxyphenylacetyl-CoA  (extracellular space)

10. rxn04473
   O2 + 3,5-Dihydroxyphenylacetyl-CoA <=> Coenzyme A + 3,5-Dihydroxyphenylglyoxylate  (extracellular space)

11. rxn04483
   Pyridoxamine 5'-phosphate + 3,5-Dihydroxyphenylglyoxylate <=> Pyridoxal 5'-phosphate + 3,5-Dihydroxy-phenylglycine  (extracellular space)

12. rxn04480
   Pyridoxamine 5'-phosphate + dTDP 1-ester with (6R)-5,6-dihydro-4-hydroxy-6-methyl-5-oxo-2H-pyran <=> Pyridoxal 5'-phosphate + dTDP-3-amino-2,3,6-trideoxy-D-threo-hexopyranos-4-ulose  (extracellular space)

13. rxn04476
   amet + dTDP-3-amino-2,3,6-trideoxy-D-threo-hexopyranos-4-ulose <=> S-Adenosyl-L-homocysteine + dTDP-3-amino-2,3,6-trideoxy-C-methyl-D-erythro-hexopyranos-4-ulose  (extracellular space)

14. rxn04477
   dTDP-3-amino-2,3,6-trideoxy-C-methyl-D-erythro-hexopyranos-4-ulose <=> dTDP-L-4-oxovancosamine  (extracellular space)

15. rxn04478
   H+ + Nicotinamide adenine dinucleotide phosphate - reduced + dTDP-L-4-oxovancosamine <=> Nicotinamide adenine dinucleotide phosphate + dTDP-L-epivancosamine  (extracellular space)

16. rxn04479
   dTDP-L-4-oxovancosamine <=> dTDP-L-vancosamine  (extracellular space)

17. rxn04474
   3 Malonyl CoA C24H33N7O19P3S <=> H2O + 3,5-Dihydroxyphenylacetyl-CoA  (periplasm)

18. rxn04473
   O2 + 3,5-Dihydroxyphenylacetyl-CoA <=> Coenzyme A + 3,5-Dihydroxyphenylglyoxylate  (periplasm)

19. rxn04483
   Pyridoxamine 5'-phosphate + 3,5-Dihydroxyphenylglyoxylate <=> Pyridoxal 5'-phosphate + 3,5-Dihydroxy-phenylglycine  (periplasm)

20. rxn04480
   Pyridoxamine 5'-phosphate + dTDP 1-ester with (6R)-5,6-dihydro-4-hydroxy-6-methyl-5-oxo-2H-pyran <=> Pyridoxal 5'-phosphate + dTDP-3-amino-2,3,6-trideoxy-D-threo-hexopyranos-4-ulose  (periplasm)

21. rxn04476
   amet + dTDP-3-amino-2,3,6-trideoxy-D-threo-hexopyranos-4-ulose <=> S-Adenosyl-L-homocysteine + dTDP-3-amino-2,3,6-trideoxy-C-methyl-D-erythro-hexopyranos-4-ulose  (periplasm)

22. rxn04477
   dTDP-3-amino-2,3,6-trideoxy-C-methyl-D-erythro-hexopyranos-4-ulose <=> dTDP-L-4-oxovancosamine  (periplasm)

23. rxn04478
   H+ + Nicotinamide adenine dinucleotide phosphate - reduced + dTDP-L-4-oxovancosamine <=> Nicotinamide adenine dinucleotide phosphate + dTDP-L-epivancosamine  (periplasm)

24. rxn04479
   dTDP-L-4-oxovancosamine <=> dTDP-L-vancosamine  (periplasm)

25. rxn04475
   L-Tyrosine + 4-Hydroxybenzoylformate <=> 3-(4-Hydroxyphenyl)pyruvate + L-4-Hydroxyphenylglycine  (cytosol)

26. rxn11674
   3-(4-Hydroxyphenyl)pyruvate + O2 <=> CO2 + (S)-4-Hydroxymandelate  (cytosol)

27. rxn04482
   FMN C17H19N4O9P + (S)-4-Hydroxymandelate <=> Reduced FMN + 4-Hydroxybenzoylformate  (cytosol)

28. rxn04475
   L-Tyrosine + 4-Hydroxybenzoylformate <=> 3-(4-Hydroxyphenyl)pyruvate + L-4-Hydroxyphenylglycine  (extracellular space)

29. rxn11674
   O2 + 3-(4-Hydroxyphenyl)pyruvate <=> CO2 + (S)-4-Hydroxymandelate  (extracellular space)

30. rxn04482
   FMN C17H19N4O9P + (S)-4-Hydroxymandelate <=> Reduced FMN + 4-Hydroxybenzoylformate  (extracellular space)

31. rxn04475
   L-Tyrosine + 4-Hydroxybenzoylformate <=> 3-(4-Hydroxyphenyl)pyruvate + L-4-Hydroxyphenylglycine  (periplasm)

32. rxn11674
   O2 + 3-(4-Hydroxyphenyl)pyruvate <=> CO2 + (S)-4-Hydroxymandelate  (periplasm)

33. rxn04482
   FMN C17H19N4O9P + (S)-4-Hydroxymandelate <=> Reduced FMN + 4-Hydroxybenzoylformate  (periplasm)